Clostridium_butyricum_strain_KNU-L09_SEED_model (Waschina/gapseqEval): Nicotinate and nicotinamide metabolism
Organism: Clostridium butyricum
16 reactions and 18 genes.
The model file names no subsystems; reactions are grouped by the subsystem or pathway that their identifiers have in BiGG, VMH, KEGG or MetaCyc, so a group may be only a fragment of its pathway.

- ATP + NAD ⇌ NADP + ADP + H+ in the cytosol_0. ATP:NAD+ 2'-phosphotransferase (EC 2.7.1.23), encoded by fig|1492.48.peg.2397.
- H2O + 2,6-Dihydroxypseudooxynicotine ⇌ H+ + 2,6-Dihydroxypyridine + 4-Methylaminobutyrate in the cytosol_0. 2,6-dihydroxypseudooxynicotinehydrolase (EC 3.7.1.-, 3.7.1.19), encoded by fig|1492.48.peg.2869.
- O2 + L-Aspartate → H2O2 + H+ + Iminoaspartate in the cytosol_0. L aspartate oxygen oxidoreductase (EC 1.4.3.16), encoded by fig|1492.48.peg.1051.
- Glycerone-phosphate + Iminoaspartate → 2 H2O + Phosphate + Quinolinate in the cytosol_0. glycerone phosphate iminosuccinate alkyltransferase cyclizing (EC 2.5.1.72), encoded by fig|1492.48.peg.1050.
- H+ + PRPP + Quinolinate → CO2 + PPi + Nicotinate ribonucleotide in the cytosol_0. Nicotinate nucleotide pyrophosphate phosphoribosyltransferase carboxylating (EC 2.4.2.19), encoded by fig|1492.48.peg.1052 or fig|1492.48.peg.2053.
- H2O + Nicotinate ribonucleotide → Phosphate + Nicotinate D-ribonucleoside in the cytosol_0. Nicotinate D-ribonucleotide phosphohydrolase (EC 3.1.3.5), encoded by fig|1492.48.peg.1789.
- Phosphate + Nicotinate D-ribonucleoside ⇌ H+ + Niacin + Ribose 1-phosphate in the cytosol_0. Nicotinate D-ribonucleoside:orthophosphate ribosyltransferase (EC 2.4.2.1), encoded by fig|1492.48.peg.2888 or fig|1492.48.peg.1084 or fig|1492.48.peg.2880.
- PPi + Nicotinate ribonucleotide ⇌ PRPP + Niacin in the cytosol_0. Nicotinate D ribonucleotide diphosphate phosphoribosyltransferase (EC 2.4.2.11), encoded by fig|1492.48.peg.2736.
- Phosphate + N-Ribosylnicotinamide ⇌ H+ + Nicotinamide + Ribose 1-phosphate in the cytosol_0. N-Ribosylnicotinamide:orthophosphate ribosyltransferase (EC 2.4.2.1), encoded by (fig|1492.48.peg.2888 or fig|1492.48.peg.1084 or fig|1492.48.peg.2880) or fig|1492.48.peg.2880.
- H2O + Nicotinamide → NH3 + Niacin in the cytosol_0. Nicotinamide amidohydrolase (EC 3.5.1.19, 3.5.1.4), encoded by fig|1492.48.peg.2345.
- ATP + Nicotinate ribonucleotide ⇌ PPi + Deamido-NAD in the cytosol_0. ATP:nicotinamide-nucleotide adenylyltransferase (EC 2.7.7.1, 2.7.7.18), encoded by fig|1492.48.peg.778 or (fig|1492.48.peg.2558 or fig|1492.48.peg.3302 or fig|1492.48.peg.583) or fig|1492.48.peg.778.
- H2O + ATP + L-Glutamine + Deamido-NAD → NAD + PPi + AMP + L-Glutamate + 2 H+ in the cytosol_0. Deamido-NAD+:L-glutamine amido-ligase (AMP-forming) (EC 6.3.5.1), encoded by fig|1492.48.peg.1331.
- ATP + NH3 + Deamido-NAD → NAD + PPi + AMP + 2 H+ in the cytosol_0. deamido NAD plus ammonia ligase AMP forming (EC 6.3.1.5, 6.3.5.1), encoded by fig|1492.48.peg.1331.
- H2O + Nicotinamide ribonucleotide → Phosphate + N-Ribosylnicotinamide in the cytosol_0. Nicotinamide ribonucleotide phosphohydrolase (EC 3.1.3.5), encoded by fig|1492.48.peg.1789.
- ATP + N-Ribosylnicotinamide ⇌ ADP + H+ + Nicotinamide ribonucleotide in the cytosol_0. ATP:N-ribosylnicotinamide 5'-phosphotransferase (EC 2.7.1.22), encoded by fig|1492.48.peg.1489.
- ATP + Nicotinamide ribonucleotide ⇌ NAD + PPi in the cytosol_0. ATP:nicotinamide-nucleotide adenylyltransferase (EC 2.7.7.1, 2.7.7.18), encoded by (fig|1492.48.peg.2558 or fig|1492.48.peg.3302 or fig|1492.48.peg.583) or fig|1492.48.peg.778.

Genes: fig|1492.48.peg.1050, fig|1492.48.peg.1789, fig|1492.48.peg.1331, fig|1492.48.peg.1052, fig|1492.48.peg.2053, fig|1492.48.peg.2345, fig|1492.48.peg.778, fig|1492.48.peg.2558, fig|1492.48.peg.3302, fig|1492.48.peg.583, fig|1492.48.peg.2888, fig|1492.48.peg.1084, fig|1492.48.peg.2880, fig|1492.48.peg.2736, fig|1492.48.peg.1489, fig|1492.48.peg.2397, fig|1492.48.peg.2869, fig|1492.48.peg.1051